Purine synthesis in Bifidobacterium breve HPH0326
Subsystem of AGORA 1.03 Bifidobacterium breve HPH0326, a genome-scale metabolic model of Bifidobacterium breve HPH0326. It holds 12 reactions and 10 genes.

- N6-(1,2-Dicarboxyethyl)-AMP <-> AMP + Fumarate in the cytosol. adenylsuccinate lyase (EC 4.3.2.2), encoded by 6666666.58908.peg.865.
- (S)-2-[5-Amino-1-(5-phospho-D-ribosyl)imidazole-4-carboxamido]succinate <-> 5-Amino-1-(5-Phospho-D-ribosyl)imidazole-4-carboxamide + Fumarate in the cytosol. adenylosuccinate lyase (EC 4.3.2.2), encoded by 6666666.58908.peg.865.
- 10-Formyltetrahydrofolate + 5-Amino-1-(5-Phospho-D-ribosyl)imidazole-4-carboxamide <-> 5-Formamido-1-(5-phospho-D-ribosyl)imidazole-4-carboxamide + 5,6,7,8-Tetrahydrofolate in the cytosol. Phosphoribosylaminoimidazolecarboxamide Formyltransferase (EC 2.1.2.3), encoded by 6666666.58908.peg.1738.
- H2O + IMP <-> 5-Formamido-1-(5-phospho-D-ribosyl)imidazole-4-carboxamide in the cytosol. IMP Cyclohydrolase (EC 2.1.2.3, 3.5.4.10), encoded by 6666666.58908.peg.1738.
- L-glutamine + H2O + 5-Phospho-alpha-D-ribose 1-diphosphate -> L-glutamate(1-) + Diphosphate + 5-Phospho-beta-D-ribosylamine in the cytosol. Glutamine Phosphoribosyldiphosphate Amidotransferase (EC 2.4.2.14), encoded by 6666666.58908.peg.673.
- ATP + Glycine + 5-Phospho-beta-D-ribosylamine -> ADP + N1-(5-Phospho-D-ribosyl)glycinamide + H+ + phosphate in the cytosol. phosphoribosylglycinamide synthetase, encoded by 6666666.58908.peg.671.
- 10-Formyltetrahydrofolate + N1-(5-Phospho-D-ribosyl)glycinamide -> N2-Formyl-N1-(5-phospho-D-ribosyl)glycinamide + H+ + 5,6,7,8-Tetrahydrofolate in the cytosol. phosphoribosylglycinamide formyltransferase, irreversible, encoded by 6666666.58908.peg.684.
- ATP + N2-Formyl-N1-(5-phospho-D-ribosyl)glycinamide + L-glutamine + H2O -> ADP + 2-(Formamido)-N1-(5-phospho-D-ribosyl)acetamidine + L-glutamate(1-) + H+ + phosphate in the cytosol. Phosphoribosylformylglycinamidine Synthase (EC 6.3.5.3), encoded by 6666666.58908.peg.682.
- ATP + 2-(Formamido)-N1-(5-phospho-D-ribosyl)acetamidine -> ADP + 5-amino-1-(5-phospho-D-ribosyl)imidazole + 2 H+ + phosphate in the cytosol. phosphoribosylaminoimidazole synthase (EC 6.3.3.1), encoded by 6666666.58908.peg.672.
- 5-amino-1-(5-phospho-D-ribosyl)imidazole + ATP + Bicarbonate -> 5-amino-1-(5-phospho-D-ribosyl)imidazole-4-carboxylate + ADP + H+ + phosphate in the cytosol. Phosphoribosylaminoimidazole carboxylase, encoded by 6666666.58908.peg.655 and 6666666.58908.peg.656.
- 5-amino-1-(5-phospho-D-ribosyl)imidazole-4-carboxylate + L-aspartate(1-) + ATP -> (S)-2-[5-Amino-1-(5-phospho-D-ribosyl)imidazole-4-carboxamido]succinate + ADP + H+ + phosphate in the cytosol. phosphoribosylaminoimidazolesuccinocarboxamide synthase (EC 6.3.2.6), encoded by 6666666.58908.peg.683.
- ATP + Formate + N1-(5-Phospho-D-ribosyl)glycinamide -> ADP + N2-Formyl-N1-(5-phospho-D-ribosyl)glycinamide + H+ + phosphate in the cytosol. GAR transformylase-T (EC 2.1.2, 2.1.2.-), encoded by 6666666.58908.peg.684.

Genes: 6666666.58908.peg.865, 6666666.58908.peg.1738, 6666666.58908.peg.655, 6666666.58908.peg.656, 6666666.58908.peg.684, 6666666.58908.peg.673, 6666666.58908.peg.671, 6666666.58908.peg.672, 6666666.58908.peg.683, 6666666.58908.peg.682